KB18 (AGStecher/OMM12-Resource): glycine betaine degradation II (mammalian)
Organism: Acutalibacter muris
3 reactions and 2 genes.

1. Trimethylaminoacetate:L-homosysteine S-methyltransferase, EC 2.1.1.5
   Homocysteine + BET -> L-Methionine + Dimethylglycine  (cytosol)
   Genes: QQR30056_1

2. 5,10-Methylenetetrahydrofolate:glycine hydroxymethyltransferase, EC 2.1.2.1
   H2O + Glycine + 5-10-Methylenetetrahydrofolate <-> L-Serine + Tetrahydrofolate  (cytosol)
   Genes: QQR29300_1

3. 5,10-methylenetetrahydromethanopterin:glycine hydroxymethyltransferase, EC 2.1.2.1
   L-Serine + H4MPT -> H2O + Glycine + 5,10-Methylenetetrahydromethanopterin  (cytosol)
   Genes: QQR29300_1 Closed in the default model.

Genes: QQR29300_1, QQR30056_1